One subsystem of output_orthofinder_from_IAI1 (PaulineGHG/aucomana), a genome-scale metabolic model of an organism or community that the file does not name: 7 reactions and 6 genes.

1. anaerobic ribonucleoside-triphosphate reductase
   formate + CTP + H+ -> dCTP + CO2 + H2O  (cytosol)
   Genes: UTI89_C4842

2. 2'-deoxycytidine 5'-triphosphate deaminase
   H+ + dCTP + H2O -> ammonium + dUTP  (cytosol)
   Genes: UTI89_C2341

3. deoxyuridinetriphosphatase
   dUTP + H2O -> H+ + dUMP + diphosphate  (cytosol)
   Genes: UTI89_C4184

4. thymidylate synthetase
   a 5,10-methylenetetrahydrofolate + dUMP -> dTMP + a 7,8-dihydrofolate  (cytosol)
   Genes: UTI89_C3229

5. thymidylate kinase
   ATP + dTMP -> ADP + dTDP  (cytosol)
   Genes: UTI89_C1225

6. multifunctional nucleoside diphosphate kinase and apyrimidinic endonuclease and 3'-phosphodiesterase
   dTDP + ATP -> dTTP + ADP  (cytosol)
   Genes: UTI89_C2840

7. anaerobic ribonucleoside-triphosphate reductase
   formate + UTP + H+ -> dUTP + CO2 + H2O  (cytosol)
   Genes: UTI89_C4842

Genes: UTI89_C2341, UTI89_C2840, UTI89_C1225, UTI89_C4184, UTI89_C4842, UTI89_C3229

Subsystem: pyrimidine deoxyribonucleotides de novo biosynthesis II